Citric acid cycle in Escherichia coli 2534 86
Subsystem of AGORA2 Escherichia coli 2534 86, a genome-scale metabolic model of Escherichia coli 2534 86, version 2.01. It holds 26 reactions and 38 genes.

1. aconitase (half-reaction A, Citrate hydro-lyase), EC 4.2.1.3
   Citrate <-> cis-Aconitate + H2O  (cytosol)
   Genes: EC253486_RS22125 or (EC253486_RS15510 and EC253486_RS15510)

2. aconitase (half-reaction B, Isocitrate hydro-lyase), EC 4.2.1.3
   cis-Aconitate + H2O <-> Isocitrate  (cytosol)
   Genes: EC253486_RS22125 or (EC253486_RS15510 and EC253486_RS15510)

3. isocitrate dehydrogenase NAD irreversible
   Isocitrate + NAD+ -> 2-Oxoglutarate + CO2 + NADH  (cytosol)

4. 2-oxoglutarate dehydrogenase, EC 1.2.4.2
   2-Oxoglutarate + H+ + Thiamine diphosphate -> 3-Carboxy-1-hydroxypropyl-ThPP + CO2  (cytosol)
   Genes: 754079.3.1149_11.peg or 754079.3.1150_12.peg or 754079.3.474_13.peg

5. 3-Carboxy-1-hydroxypropyl-ThPP:lipoamide, EC 1.2.4.2
   3-Carboxy-1-hydroxypropyl-ThPP + lipoamide <-> S-Succinyldihydrolipoamide + Thiamine diphosphate  (cytosol)
   Genes: 754079.3.1149_11.peg or 754079.3.1150_12.peg or 754079.3.474_13.peg

6. Isocitrate Dehydrogenase (NADP), EC 1.1.1.42
   Isocitrate + NADP+ -> 2-Oxoglutarate + CO2 + NADPH  (cytosol)
   Genes: 754079.3.1802_7.peg

7. Isocitrate lyase, EC 4.1.3.1
   Isocitrate -> glyoxylate + Succinate  (cytosol)
   Genes: 754079.3.5206_41.peg

8. succinate dehydrogenase
   FAD + Succinate -> FADH2 + Fumarate  (cytosol)

9. fumarate reductase, EC 1.3.99.1
   Fumarate + Menaquinol 8 -> Menaquinone 8 + Succinate  (cytosol)
   Genes: 754079.3.5449_22.peg or 754079.3.5451_24.peg or 754079.3.5452_26.peg

10. Malate dehydrogenase (menaquinone 8 as acceptor), EC 1.1.5.4
   L-malate + Menaquinone 8 -> Menaquinol 8 + Oxaloacetate  (cytosol)
   Genes: 754079.3.3210_40.peg

11. Malate Dehydrogenase, EC 1.1.1.299, 1.1.1.37
   L-malate + NAD+ <-> H+ + NADH + Oxaloacetate  (cytosol)
   Genes: 754079.3.1251_38.peg or 754079.3.4356_38.peg

12. ITP oxaloacetate carboxy lyase adding ITP phosphoenolpyruvate forming, irreversible
   ITP(3-) + Oxaloacetate -> CO2 + IDP(3-) + Phosphoenolpyruvate  (cytosol)
   Genes: EC253486_RS03305

13. Oxaloacetate synthase, reversible, EC 2.3.3.1, 2.3.3.3, 4.1.3.7
   Citrate + CoA + H+ <-> Acetyl-CoA + H2O + Oxaloacetate  (cytosol)
   Genes: 754079.3.1142.peg

14. phosphoenolpyruvate carboxykinase, EC 4.1.1.49
   ATP + Oxaloacetate -> ADP + CO2 + Phosphoenolpyruvate  (cytosol)
   Genes: EC253486_RS04485

15. succinate dehydrogenase (irreversible) (menaquinone8)
   Menaquinone 8 + Succinate -> Fumarate + Menaquinol 8  (cytosol)
   Genes: 754079.3.1144_29.peg or 754079.3.1145_33.peg

16. fumarate reductase, EC 1.3.99.1
   2-Demethylmenaquinol 8 + Fumarate -> 2-Demethylmenaquinone 8 + Succinate  (cytosol)
   Genes: 754079.3.5449_22.peg or 754079.3.5451_24.peg or 754079.3.5452_26.peg

17. succinate dehydrogenase (irreversible), EC 1.3.5.2
   Ubiquinone-8 + Succinate -> Fumarate + Ubiquinol-8  (cytosol)
   Genes: 754079.3.1144_29.peg or 754079.3.1145_33.peg

18. fumarate reductase, EC 1.3.99.1
   Fumarate + Ubiquinol-8 -> Ubiquinone-8 + Succinate  (cytosol)

19. succinyl-CoA synthetase (ADP-forming), EC 6.2.1.5
   ATP + CoA + Succinate <-> ADP + phosphate + Succinyl-CoA  (cytosol)
   Genes: 754079.3.1151_21.peg or 754079.3.1152_20.peg

20. succinyl-CoA:enzyme N6-(dihydrolipoyl)lysine S-succinyltransferase, irreversible
   dihydrolipoamide + Succinyl-CoA -> S-Succinyldihydrolipoamide + CoA  (cytosol)
   Genes: 754079.3.1149_11.peg or 754079.3.1150_12.peg or 754079.3.474_13.peg

21. Fumarase, EC 4.2.1.2
   Fumarate + H2O <-> L-malate  (cytosol)
   Genes: 754079.3.2405_36.peg or 754079.3.2406_34.peg or 754079.3.5377_34.peg or 754079.3.5467_36.peg

22. (S)-Malate:FAD oxidoreductase, irreversible
   FAD + L-malate -> FADH2 + Oxaloacetate  (cytosol)
   Genes: WP_000758043.1 or EC253486_RS10335

23. Malate dehydrogenase (ubiquinone 8 as acceptor), EC 1.1.5.4
   L-malate + Ubiquinone-8 -> Oxaloacetate + Ubiquinol-8  (cytosol)
   Genes: 754079.3.3210_40.peg

24. malic enzyme (NAD), EC 1.1.1.38
   L-malate + NAD+ -> CO2 + NADH + Pyruvate  (cytosol)
   Genes: EC253486_RS14580 or WP_000433464.1

25. Citrate Lyase, EC 4.1.3.6
   Citrate -> Acetate + Oxaloacetate  (cytosol)
   Genes: EC253486_RS19555 or EC253486_RS19560 or EC253486_RS19550

26. succinate dehyrdogenase, EC 1.3.99.1
   FADH2 + Ubiquinone-8 <-> FAD + Ubiquinol-8  (cytosol)
   Genes: ((WP_000775549.1 or EC253486_RS19080 or EC253486_RS00270) and (EC253486_RS19075 or EC253486_RS00265)) or EC253486_RS19090 or EC253486_RS19085